Nitrogen metabolism in Pseudomonas aeruginosa PAO1
Subsystem of model (cdalldorf/coralme), a genome-scale metabolic model of Pseudomonas aeruginosa PAO1. It holds 15 reactions and 21 genes.
The model file names no subsystems; reactions are grouped by the subsystem or pathway that their identifiers have in BiGG, VMH, KEGG or MetaCyc, so a group may be only a fragment of its pathway.

reaction | equation | compartment | EC | gene rule | PMID
AGMDA: Agmatine deaminase | Agmatine + H2O => N-Carbamoylputrescine + H+ + Ammonium | cytosol | 3.5.3.12 | aguA [PA0292] | -
CBPAH: N-carbamoylputrescine amidohydrolase | N-Carbamoylputrescine + 2 H2O + 2 H+ => Bicarbonate + Ammonium + Putrescine | cytosol | 3.5.1.53 | aguB [PA0293] or aguB [PA0293] | -
CYNTAH: Cyanate aminohydrolase | Cyanate + 3 H+ + Bicarbonate => 2 CO2 + Ammonium | cytosol | 4.2.1.104 | cynS [PA2052] | -
ALLTN: Allantoinase | Allantoin + H2O => Allantoate + H+ | cytosol | 3.5.2.5 | PA1517 | -
CBMKr: Carbamate kinase | ATP + CO2 + Ammonium <=> ADP + Carbamoyl phosphate + 2 H+ | cytosol | 2.7.2.2 | arcC [PA5173] | -
H2CO3D: Carboxylic acid dissociation | CO2 + H2O <=> Carbonic acid | cytosol | 4.2.1.1 | PA0102 | -
UGLYCH: Ureidoglycolate hydrolase | H2O + 2 H+ + (-)-Ureidoglycolate => CO2 + Glyoxylate + 2 Ammonium | cytosol | 3.5.1.116, 3.5.3.19, 4.3.2.3 | PA1514 | -
NO3R1bpp_q8: Nitrate reductase (Ubiquinol-8) | Nitrate [periplasm] + Ubiquinol-8 [cytosol] => H2O [periplasm] + Nitrite [periplasm] + Ubiquinone-8 [cytosol] | several | 1.7.99.4 | napE [PA1177] and napF [PA1176] and napD [PA1175] and napA [PA1174] and napB [PA1173] and napC [PA1172] | -
NO3R1bpp_q9: Nitrate reductase (Ubiquinol-8) | Nitrate [periplasm] + Ubiquinol-9 [cytosol] => H2O [periplasm] + Nitrite [periplasm] + Ubiquinone-9 [cytosol] | several | 1.7.99.4 | napE [PA1177] and napF [PA1176] and napD [PA1175] and napA [PA1174] and napB [PA1173] and napC [PA1172] | -
N2OR: Nitrous oxide reductase (nadh) | 2 Ferrocytochrome c [cytosol] + Nitrous oxide [periplasm] => 2 Ferricytochrome c [cytosol] + H2O [periplasm] + Nitrogen [periplasm] | several | 1.7.99.6, 1.7.2.4 | nosZ [PA3392] and nosD [PA3393] and nosF [PA3394] and nosY [PA3395] and nosL [PA3396] and nirM [PA0518] | -
TYRDH | H2O + O2 + Tyramine <=> 4-Hydroxyphenylacetaldehyde + Hydrogen peroxide + Ammonium | cytosol | 1.4.3.4, 1.4.3.22, 1.4.9.2, 1.4.3.21, 1.4.99.4 | - | -
NAR_syn: Ferredoxin-nitrate reductase | 2 Ferredoxin oxided form 2Fe 2S + 2 H+ + Nitrate => 2 Ferredoxin oxided form 2Fe 2S + H2O + Nitrite | cytosol | 1.7.7.2, 1.7.99.4 | PA1779 | -
NITR_NO: Nitrite reductase (NO forming) | Ferrocytochrome c + H+ + Nitrite => Ferricytochrome c + H2O + Nitric oxide | cytosol | - | - | -
NODOx: Nitric oxide dioxygenase | Nicotinamide adenine dinucleotide - reduced + 2 Nitric oxide + 2 O2 => H+ + Nicotinamide adenine dinucleotide + 2 Nitrate | cytosol | 1.14.12.17 | fhp [PA2664] | -
NODOy: Nitric oxide dioxygenase | Nicotinamide adenine dinucleotide phosphate - reduced + 2 Nitric oxide + 2 O2 => H+ + Nicotinamide adenine dinucleotide phosphate + 2 Nitrate | cytosol | 1.14.12.17 | fhp [PA2664] | -

Genes: aguA, PA1517, arcC, aguB, cynS, PA0102, PA1514, napE, napF, napD, napA, napB, napC, PA1779, fhp, nosZ, nosD, nosF, nosY, nosL, nirM